One subsystem of mCADRE_iMiceBrain (BaloniLab/iMiceBrain), a genome-scale metabolic model of Mus musculus: 4 reactions and 5 genes.

reaction | equation | compartment | EC | gene rule | PMID
(2E, 6E)-Farnesyl Diphosphate Synthase | Diphosphate + Trans,Trans,Cis-Geranylgeranyl Diphosphate <-> Farnesyl Diphosphate + Dimethylallyl Diphosphate | cytoplasm | - | Ggps1 or Fdps | -
UDPglucose:Dolichyl-Phosphate Beta-D-Glucosyltransferase | 0.1 Dolichyl Phosphate + Uridine-5'-Diphosphate-Glucose -> 0.1 Dolichyl Beta-D-Glucosyl Phosphate, Human Liver Homolog + Uridine Diphosphate | endoplasmic_reticulum | - | Alg5 | -
HMR 7328 | Uridine-5'-Diphosphate-N-Acetyl-Alpha-D-Glucosamine + ((N-Acetyl-D-Glucosaminyl)5-(Alpha-D-Mannosyl)2-Beta-D-Mannosyl-Diacetylchitobiosyl)-L-Asparagine (Protein) -> H+ + Uridine Diphosphate + (GlcNAc)6 (Man)3 (Asn)1 | Golgi | - | Mgat5 | -
Alpha-1, 6-Mannosyl-Glycoprotein 4-Beta-N-Acetylglucosaminyltransferase | Uridine-5'-Diphosphate-N-Acetyl-Alpha-D-Glucosamine + (GlcNAc)6 (Man)3 (Asn)1 -> H+ + Uridine Diphosphate + (GlcNAc)7 (Man)3 (Asn)1 | Golgi | - | Mgat4c | -

Subsystem: N-glycan metabolism